Cell wall biosynthesis in Treponema denticola ATCC 35404
Subsystem of AGORA2 Treponema denticola ATCC 35404, a genome-scale metabolic model of Treponema denticola ATCC 35404, version 2.01. It holds 29 reactions and 12 genes.

- Acetyl-CoA + D-Glucosamine 1-phosphate -> N-Acetyl-D-glucosamine 1-phosphate + CoA + H+ in the cytosol. glucosamine-1-phosphate N-acetyltransferase (EC 2.3.1.157), no gene assigned. MetaNetX MNXR2417.
- D-Glucosamine 1-phosphate <-> D-Glucosamine 6-phosphate in the cytosol. phosphoglucosamine mutase (EC 5.4.2.10), encoded by HMPREF9721_RS11375 or HMPREF9721_RS03495. MetaNetX MNXR4183.
- Glycerol 3-phosphate + Stearoyl-CoA (n-C18:0CoA) -> 1-octadecanoyl-sn-glycerol 3-phosphate + CoA in the cytosol. Stearoyl-glycerol-3-phosphate O-acyltransferase, no gene assigned. MetaNetX MNXR92341.
- dTDP-4-dehydro-6-deoxy-alpha-D-glucose(2-) -> dTDP-4-dehydro-6-deoxy-L-mannose(2-) in the cytosol. DTDP-4-Dehydrorhamnose 3, 5-Epimerase (EC 5.1.3.13), no gene assigned. MetaNetX MNXR74752.
- Myristoyllipoteichoic acid (n=24), linked, unsubstituted + 24 UDP-N-acetyl-alpha-D-glucosamine(2-) <-> 24 H+ + Myristoyllipoteichoic acid (n=24), linked, N-acetyl-D-glucosamine + 24 UDP in the cytosol. myristoyl-lipoteichoic acid synthesis (n=24), linked, N-acetylglucosamine substituted (EC 2.7.8.-), encoded by HMPREF9721_RS06640. MetaNetX MNXR67455.
- Palmitoyllipoteichoic acid (n=24), linked, unsubstituted + 24 UDP-N-acetyl-alpha-D-glucosamine(2-) <-> 24 H+ + Palmitoyllipoteichoic acid (n=24), linked, N-acetyl-D-glucosamine + 24 UDP in the cytosol. palmitoyl-lipoteichoic acid synthesis (n=24), linked, N-acetylglucosamine substituted (EC 2.7.8.-), encoded by HMPREF9721_RS06640. MetaNetX MNXR67454.
- Stearoyllipoteichoic acid (n=24), linked, unsubstituted + 24 UDP-N-acetyl-alpha-D-glucosamine(2-) <-> 24 H+ + Stearoyllipoteichoic acid (n=24), linked, N-acetyl-D-glucosamine + 24 UDP in the cytosol. stearoyl-lipoteichoic acid synthesis (n=24), linked, N-acetylglucosamine substituted (EC 2.7.8.-), encoded by HMPREF9721_RS06640. MetaNetX MNXR67456.
- Anteisopentadecanoyllipoteichoic acid (n=24), linked, unsubstituted + 24 UDP-N-acetyl-alpha-D-glucosamine(2-) <-> Anteisopentadecanoyllipoteichoic acid (n=24), linked, N-acetyl-D-glucosamine + 24 H+ + 24 UDP in the cytosol. anteisopentadecanoyl-lipoteichoic acid synthesis (n=24), linked, N-acetylglucosamine substituted (EC 2.7.8.-), encoded by HMPREF9721_RS06640. MetaNetX MNXR67461.
- Anteisoheptadecanoyllipoteichoic acid (n=24), linked, unsubstituted + 24 UDP-N-acetyl-alpha-D-glucosamine(2-) <-> Anteisoheptadecanoyllipoteichoic acid (n=24), linked, N-acetyl-D-glucosamine + 24 H+ + 24 UDP in the cytosol. anteisoheptadecanoyl-lipoteichoic acid synthesis (n=24), linked, N-acetylglucosamine substituted (EC 2.7.8.-), encoded by HMPREF9721_RS06640. MetaNetX MNXR67458.
- Isotetradecanoyllipoteichoic acid (n=24), linked, unsubstituted + 24 UDP-N-acetyl-alpha-D-glucosamine(2-) <-> 24 H+ + Isotetradecanoyllipoteichoic acid (n=24), linked, N-acetyl-D-glucosamine + 24 UDP in the cytosol. isotetradecanoyl-lipoteichoic acid synthesis (n=24), linked, N-acetylglucosamine substituted (EC 2.7.8.-), encoded by HMPREF9721_RS06640. MetaNetX MNXR67459.
- Isopentadecanoyllipoteichoic acid (n=24), linked, unsubstituted + 24 UDP-N-acetyl-alpha-D-glucosamine(2-) <-> 24 H+ + Isopentadecanoyllipoteichoic acid (n=24), linked, N-acetyl-D-glucosamine + 24 UDP in the cytosol. isopentadecanoyl-lipoteichoic acid synthesis (n=24), linked, N-acetylglucosamine substituted (EC 2.7.8.-), encoded by HMPREF9721_RS06640. MetaNetX MNXR67460.
- Isohexadecanoyllipoteichoic acid (n=24), linked, unsubstituted + 24 UDP-N-acetyl-alpha-D-glucosamine(2-) <-> 24 H+ + Isohexadecanoyllipoteichoic acid (n=24), linked, N-acetyl-D-glucosamine + 24 UDP in the cytosol. isohexadecanoyl-lipoteichoic acid synthesis (n=24), linked, N-acetylglucosamine substituted (EC 2.7.8.-), encoded by HMPREF9721_RS06640. MetaNetX MNXR67462.
- Isoheptadecanoyllipoteichoic acid (n=24), linked, unsubstituted + 24 UDP-N-acetyl-alpha-D-glucosamine(2-) <-> 24 H+ + Isoheptadecanoyllipoteichoic acid (n=24), linked, N-acetyl-D-glucosamine + 24 UDP in the cytosol. isoheptadecanoyl-lipoteichoic acid synthesis (n=24), linked, N-acetylglucosamine substituted (EC 2.7.8.-), encoded by HMPREF9721_RS06640. MetaNetX MNXR67457.
- Peptidoglycan polymer (n-1 subunits) + Prenol-45n teichoic acid-alanine substituted <-> glycerol teichoic acid (n=45), linked, D-ala substituted + Undecaprenyl phosphate in the cytosol. Teichoic acid D-alanine substituted export, encoded by HMPREF9721_RS01050 and unknown gene. MetaNetX MNXR28654.
- UDP-N-acetyl-alpha-D-glucosamine(2-) + Undecaprenyl phosphate -> UMP + Undecaprenyl diphospho N-acetyl-glucosamine in the cytosol. UDP-N-acetylglucosamine:undecaprenylphosphate N-acetylglucosamine -1-phosphate transferase (EC 2.7.8.33), encoded by HMPREF9721_RS06640. MetaNetX MNXR81467.
- UDP-N-acetylmuramoyl-L-alanyl-gamma-D-glutamyl-L-lysyl-D-alanyl-D-alanine + Undecaprenyl phosphate -> Undecaprenyl-diphospho-N-acetylmuramoyl-L-alanyl-gamma-D-glutamyl-L-lysyl-D-alanyl-D-alanine + UMP in the cytosol. phospho-N-acetylmuramoyl-pentapeptide-transferase (gamma-glutamate) (EC 2.7.8.13), encoded by HMPREF9721_RS04680. MetaNetX MNXR55822.
- Undecaprenyl-diphospho-N-acetylmuramoyl-L-alanyl-gamma-D-glutamyl-L-lysyl-D-alanyl-D-alanine + UDP-N-acetyl-alpha-D-glucosamine(2-) -> H+ + Undecaprenyl-diphospho-N-acetylmuramoyl-(N-acetylglucosamine)-L-alanyl-gamma-D-glutamyl-L-lysyl-D-alanyl-D-alanine + UDP in the cytosol. UDP-N-acetylglucosamine-N-acetylmuramyl-(pentapeptide)pyrophosphoryl-undecaprenol N-acetylglucosamine transferase (EC 2.4.1.227), encoded by HMPREF9721_RS03385. MetaNetX MNXR55984.
- Undecaprenyl phosphate + UDP-N-acetylmuramoyl-L-alanyl-D-glutamyl-meso-2,6-diaminopimeloyl-D-alanyl-D-alanine -> Undecaprenyl-diphospho-N-acetylmuramoyl-L-alanyl-D-glutamyl-meso-2,6-diaminopimeloyl-D-alanyl-D-alanine + UMP in the cytosol. phospho-N-acetylmuramoyl-pentapeptide-transferase (meso-2,6-diaminopimelate) (EC 2.7.8.13), encoded by HMPREF9721_RS04680. MetaNetX MNXR4101.
- UDP-N-acetyl-alpha-D-glucosamine(2-) + Undecaprenyl-diphospho-N-acetylmuramoyl-L-alanyl-D-glutamyl-meso-2,6-diaminopimeloyl-D-alanyl-D-alanine -> H+ + Undecaprenyl-diphospho-N-acetylmuramoyl-(N-acetylglucosamine)-L-ala-D-glu-meso-2,6-diaminopimeloyl-D-ala-D-ala + UDP in the cytosol. UDP-N-acetylglucosamine-N-acetylmuramyl-(pentapeptide)pyrophosphoryl-undecaprenol N-acetylglucosamine transferase (EC 2.4.1.227), encoded by HMPREF9721_RS03385. MetaNetX MNXR55985.
- Peptidoglycan polymer (n-1 subunits) + H+ + Undecaprenyl-diphospho-N-acetylmuramoyl-(N-acetylglucosamine)-L-ala-D-glu-meso-2,6-diaminopimeloyl-D-ala-D-ala -> Peptidoglycan polymer (n subunits) + CO2 + Undecaprenyl diphosphate in the cytosol. Peptidoglycan subunit synthesis, encoded by HMPREF9721_RS02615. MetaNetX MNXR67415.
- H2O + Undecaprenyl diphosphate -> H+ + phosphate + Undecaprenyl phosphate in the cytosol. undecaprenyl-diphosphatase (EC 3.6.1.27), encoded by HMPREF9721_RS08035. MetaNetX MNXR55989.
- Peptidoglycan polymer (n-1 subunits) + Prenol-45n teichoic acid-glucose substituted <-> glycerol teichoic acid (n=45), linked, glucose substituted + Undecaprenyl phosphate in the cytosol. Teichoic acid glucose substituted export, encoded by HMPREF9721_RS01050 and unknown gene. MetaNetX MNXR28653.
- Peptidoglycan polymer (n-1 subunits) + Prenol-45n teichoic acid <-> glycerol teichoic acid (n=45), linked, unsubstituted + Undecaprenyl phosphate in the cytosol. Teichoic acid unsubstituted export, encoded by HMPREF9721_RS01050 and unknown gene. MetaNetX MNXR28652.
- H+ + NADPH + UDP-N-acetyl-3-O-(1-carboxyvinyl)-D-glucosamine -> NADP+ + UDP-N-acetylmuramate in the cytosol. UDP-N-acetylenolpyruvoylglucosamine reductase (EC 1.1.1.158), encoded by HMPREF9721_RS07665. MetaNetX MNXR55988.
- L-alanine + ATP + UDP-N-acetylmuramate -> ADP + H+ + phosphate + UDP-N-acetylmuramoyl-L-alanine in the cytosol. UDP-N-acetylmuramoyl-L-alanine synthetase (EC 6.3.2.8), encoded by HMPREF9721_RS12385. MetaNetX MNXR55986.
- ATP + D-Glutamate + UDP-N-acetylmuramoyl-L-alanine -> ADP + H+ + phosphate + UDP-N-acetylmuramoyl-L-alanyl-D-glutamate in the cytosol. UDP-N-acetylmuramoyl-L-alanyl-D-glutamate synthetase (EC 6.3.2.9), encoded by HMPREF9721_RS08995. MetaNetX MNXR5205.
- meso-2,6-Diaminoheptanedioate + ATP + UDP-N-acetylmuramoyl-L-alanyl-D-glutamate -> ADP + H+ + phosphate + UDP-N-acetylmuramoyl-L-alanyl-D-gamma-glutamyl-meso-2,6-diaminopimelate in the cytosol. UDP-N-acetylmuramoyl-L-alanyl-D-glutamyl-meso-2,6-diaminopimelate synthetase (EC 6.3.2.13), no gene assigned. MetaNetX MNXR5186.
- D-Alanyl-D-alanine + ATP + UDP-N-acetylmuramoyl-L-alanyl-D-gamma-glutamyl-meso-2,6-diaminopimelate -> ADP + H+ + phosphate + UDP-N-acetylmuramoyl-L-alanyl-D-glutamyl-meso-2,6-diaminopimeloyl-D-alanyl-D-alanine in the cytosol. UDP-N-acetylmuramoyl-L-alanyl-D-glutamyl-meso-2,6-diaminopimeloyl-D-alanyl-D-alanine synthetase (EC 6.3.2.15), no gene assigned. MetaNetX MNXR5251.
- Farnesyl diphosphate + 8 Isopentenyl diphosphate -> 8 Diphosphate + Undecaprenyl diphosphate in the cytosol. Undecaprenyl diphosphate synthase (EC 2.5.1.31), encoded by HMPREF9721_RS05115. MetaNetX MNXR55990.

Genes: HMPREF9721_RS06640, HMPREF9721_RS04680, HMPREF9721_RS02615, HMPREF9721_RS11375, HMPREF9721_RS03495, HMPREF9721_RS01050, HMPREF9721_RS03385, HMPREF9721_RS08995, HMPREF9721_RS12385, HMPREF9721_RS07665, HMPREF9721_RS08035, HMPREF9721_RS05115